Prevotella_sp._TF2-5_[PrespTF25_FD]-draft (thh32/MiMiC2): TCA cycle IV (2-oxoglutarate decarboxylase)
Organism: Prevotella sp.
5 reactions and 3 genes.

reaction | equation | compartment | EC | gene rule | PMID
rxn00509_c0: Succinate-semialdehyde:NADP+ oxidoreductase | H2O + NADP + 4-Oxobutanoate -> 2 H+ + NADPH + Succinate | cytosol | 1.2.1.79 | scaffold00011_43554_44972 | -
rxn13706_c0: succinate dehydrogenase (menaquinol 7:0 proton) | Fumarate [cytosol] + mql7 [extracellular space] <-> Succinate [cytosol] + Menaquinone 7 [extracellular space] | several | 1.3.5.4 | scaffold00003_159390_157828 and scaffold00014_27256_25292 | -
rxn08527_c0: fumarate reductase | Fumarate + Menaquinol 8 -> Succinate + Menaquinone 8 | cytosol | 1.3.5.4 | scaffold00003_159390_157828 and scaffold00014_27256_25292 | -
rxn08528_c0: fumarate reductase | Fumarate + 2-Demethylmenaquinol 8 -> Succinate + 2-Demethylmenaquinone 8 | cytosol | 1.3.5.4 | scaffold00003_159390_157828 and scaffold00014_27256_25292 | -
rxn13707_c0: succinate dehydrogenase (methylmenaquinol 7: 0proton) | Fumarate [cytosol] + methymenaquinol 7 [extracellular space] -> Succinate [cytosol] + methylmenaquinone 7 [extracellular space] | several | 1.3.5.4 | scaffold00003_159390_157828 and scaffold00014_27256_25292 | -

Genes: scaffold00011_43554_44972, scaffold00003_159390_157828, scaffold00014_27256_25292